# Biosynthesis of amino acids - Geothrix sp. L227-G1
KEGG pathway get01230
Organism: Geothrix sp. L227-G1 (Prokaryotes > Bacteria > Acidobacteriota > Geothrix)
Genes are placed on KEGG's reference pathway by orthology. The organism may not use every step.
Only part of this genome's gene assignments is listed here.
Class: Pathway map

Valine/isoleucine biosynthesis, pyruvate => valine / 2-oxobutanoate => isoleucine (module M00019, complete in this genome):
(1) Pyruvate => (S)-2-Acetolactate. (S)-2-Acetolactate + CO2 <=> 2 Pyruvate (R00226, EC 2.2.1.6). Catalysed by acetolactate synthase I/II/III large subunit: ilvB (QOZ81_002081); acetolactate synthase I/III small subunit: ilvN (QOZ81_002080).
(2) (S)-2-Acetolactate <=> 3-Hydroxy-3-methyl-2-oxobutanoic acid (R05071, EC 1.1.1.86). Catalysed by ketol-acid reductoisomerase: ilvC (QOZ81_002079).
(3) 3-Hydroxy-3-methyl-2-oxobutanoic acid => (R)-2,3-Dihydroxy-3-methylbutanoate. (R)-2,3-Dihydroxy-3-methylbutanoate + NADP+ <=> 3-Hydroxy-3-methyl-2-oxobutanoic acid + NADPH + H+ (R04440, EC 1.1.1.86). Catalysed by ketol-acid reductoisomerase: ilvC.
Alternative to steps 2-3: (S)-2-Acetolactate => (R)-2,3-Dihydroxy-3-methylbutanoate. (R)-2,3-Dihydroxy-3-methylbutanoate + NADP+ <=> (S)-2-Acetolactate + NADPH + H+ (R04439, EC 1.1.1.86). Catalysed by ketol-acid reductoisomerase: ilvC.
(4) (R)-2,3-Dihydroxy-3-methylbutanoate => 3-Methyl-2-oxobutanoic acid. (R)-2,3-Dihydroxy-3-methylbutanoate <=> 3-Methyl-2-oxobutanoic acid + H2O (R04441, EC 4.2.1.9). Catalysed by dihydroxy-acid dehydratase: ilvD (QOZ81_002082).
(5) 3-Methyl-2-oxobutanoic acid <=> L-Valine. Reaction R01214.
(6) New starting compound: 2-Oxobutanoate => (S)-2-Aceto-2-hydroxybutanoate. Pyruvate + 2-Oxobutanoate <=> (S)-2-Aceto-2-hydroxybutanoate + CO2 (R08648, EC 2.2.1.6). Catalysed by acetolactate synthase I/II/III large subunit: ilvB; acetolactate synthase I/III small subunit: ilvN.
(7) (S)-2-Aceto-2-hydroxybutanoate <=> (R)-3-Hydroxy-3-methyl-2-oxopentanoate (R05069, EC 1.1.1.86). Catalysed by ketol-acid reductoisomerase: ilvC.
(8) (R)-3-Hydroxy-3-methyl-2-oxopentanoate => (R)-2,3-Dihydroxy-3-methylpentanoate. (R)-2,3-Dihydroxy-3-methylpentanoate + NADP+ <=> (R)-3-Hydroxy-3-methyl-2-oxopentanoate + NADPH + H+ (R05068, EC 1.1.1.86). Catalysed by ketol-acid reductoisomerase: ilvC.
(9) (R)-2,3-Dihydroxy-3-methylpentanoate => (S)-3-Methyl-2-oxopentanoic acid. (R)-2,3-Dihydroxy-3-methylpentanoate <=> (S)-3-Methyl-2-oxopentanoic acid + H2O (R05070, EC 4.2.1.9). Catalysed by dihydroxy-acid dehydratase: ilvD.
(10) (S)-3-Methyl-2-oxopentanoic acid <=> L-Isoleucine. Reaction R02199.

Glycolysis, core module involving three-carbon compounds (module M00002, complete in this genome):
(1) Glycerone phosphate <=> D-Glyceraldehyde 3-phosphate. D-Glyceraldehyde 3-phosphate <=> Glycerone phosphate (R01015, EC 5.3.1.1). Catalysed by triosephosphate isomerase (TIM): tpiA (QOZ81_002124).
(2) D-Glyceraldehyde 3-phosphate <=> 3-Phospho-D-glyceroyl phosphate. D-Glyceraldehyde 3-phosphate + Orthophosphate + NAD+ <=> 3-Phospho-D-glyceroyl phosphate + NADH + H+ (R01061, EC 1.2.1.12). Catalysed by glyceraldehyde 3-phosphate dehydrogenase (phosphorylating): QOZ81_001851.
(3) 3-Phospho-D-glyceroyl phosphate <=> 3-Phospho-D-glycerate. Reaction R01512.
(4) 3-Phospho-D-glycerate <=> 2-Phospho-D-glycerate. 2-Phospho-D-glycerate <=> 3-Phospho-D-glycerate (R01518, EC 5.4.2.12). Catalysed by 2,3-bisphosphoglycerate-independent phosphoglycerate mutase: gpmI (QOZ81_002515).
(5) 2-Phospho-D-glycerate <=> Phosphoenolpyruvate. 2-Phospho-D-glycerate <=> Phosphoenolpyruvate + H2O (R00658, EC 4.2.1.11). Catalysed by enolase 1/2/3: eno (QOZ81_000107).
(6) Phosphoenolpyruvate => Pyruvate. ATP + Pyruvate <=> ADP + Phosphoenolpyruvate (R00200, EC 2.7.1.40). Catalysed by pyruvate kinase: pyk (QOZ81_001848).

Pentose phosphate pathway, non-oxidative phase, fructose-6P => ribose-5P (module M00007, complete in this genome):
(1) D-Fructose 6-phosphate + D-Glyceraldehyde 3-phosphate <=> D-Erythrose 4-phosphate + D-Xylulose 5-phosphate. Reaction R01067.
(2) D-Erythrose 4-phosphate + D-Fructose 6-phosphate <=> Sedoheptulose 7-phosphate + D-Glyceraldehyde 3-phosphate. Sedoheptulose 7-phosphate + D-Glyceraldehyde 3-phosphate <=> D-Erythrose 4-phosphate + D-Fructose 6-phosphate (R08575, EC 2.2.1.2). Catalysed by transaldolase: fsa (QOZ81_000062).
(3) Sedoheptulose 7-phosphate + D-Glyceraldehyde 3-phosphate <=> D-Ribose 5-phosphate + D-Xylulose 5-phosphate. Reaction R01641.
(4) D-Xylulose 5-phosphate <=> D-Ribulose 5-phosphate. D-Ribulose 5-phosphate <=> D-Xylulose 5-phosphate (R01529, EC 5.1.3.1). Catalysed by ribulose-phosphate 3-epimerase: rpe (QOZ81_001936).
(5) D-Ribulose 5-phosphate <=> D-Ribose 5-phosphate. D-Ribose 5-phosphate <=> D-Ribulose 5-phosphate (R01056, EC 5.3.1.6). Catalysed by ribose 5-phosphate isomerase B: QOZ81_000137.

Arginine biosynthesis, ornithine => arginine (module M00844, complete in this genome):
(1) Carbamoyl phosphate + L-Ornithine => L-Citrulline. Carbamoyl phosphate + L-Ornithine <=> Orthophosphate + L-Citrulline (R01398, EC 2.1.3.3). Catalysed by ornithine carbamoyltransferase: argF (QOZ81_000372).
(2) L-Citrulline + L-Aspartate => N-(L-Arginino)succinate. ATP + L-Citrulline + L-Aspartate <=> AMP + Diphosphate + N-(L-Arginino)succinate (R01954, EC 6.3.4.5). Catalysed by argininosuccinate synthase: argG (QOZ81_003056).
(3) N-(L-Arginino)succinate => L-Arginine + Fumarate. N-(L-Arginino)succinate <=> Fumarate + L-Arginine (R01086, EC 4.3.2.1). Catalysed by argininosuccinate lyase: argH (QOZ81_003055).

Citrate cycle, first carbon oxidation, oxaloacetate => 2-oxoglutarate (module M00010, complete in this genome):
(1) Oxaloacetate + Acetyl-CoA => Citrate. Reaction R00351.
(2) Citrate => Isocitrate. Citrate <=> cis-Aconitate + H2O (R01325, EC 4.2.1.3). Catalysed by aconitate hydratase 2 / 2-methylisocitrate dehydratase: acnB (QOZ81_000876). Then: Isocitrate <=> cis-Aconitate + H2O (R01900, EC 4.2.1.3). Catalysed by aconitate hydratase 2 / 2-methylisocitrate dehydratase: acnB. Alternatively: Citrate <=> Isocitrate (R01324, EC 4.2.1.3). Catalysed by aconitate hydratase 2 / 2-methylisocitrate dehydratase: acnB.
(3) Isocitrate => 2-Oxoglutarate. Isocitrate + NADP+ <=> Oxalosuccinate + NADPH + H+ (R01899, EC 1.1.1.42). Catalysed by isocitrate dehydrogenase: QOZ81_001683. Then: Oxalosuccinate <=> 2-Oxoglutarate + CO2 (R00268, EC 1.1.1.42). Catalysed by isocitrate dehydrogenase: QOZ81_001683. Alternatively: Isocitrate + NADP+ <=> 2-Oxoglutarate + CO2 + NADPH + H+ (R00267, EC 1.1.1.42). Catalysed by isocitrate dehydrogenase: QOZ81_001683.

Lysine biosynthesis, succinyl-DAP pathway, aspartate => lysine (module M00016, partly present):
(1) L-Aspartate => 4-Phospho-L-aspartate. ATP + L-Aspartate <=> ADP + 4-Phospho-L-aspartate (R00480, EC 2.7.2.4). Catalysed by aspartate kinase: lysC (QOZ81_000030); bifunctional aspartokinase / homoserine dehydrogenase 1: thrA (QOZ81_000378).
(2) 4-Phospho-L-aspartate => L-Aspartate 4-semialdehyde. L-Aspartate 4-semialdehyde + Orthophosphate + NADP+ <=> 4-Phospho-L-aspartate + NADPH + H+ (R02291, EC 1.2.1.11). Catalysed by aspartate-semialdehyde dehydrogenase: asd (QOZ81_000029).
(3) L-Aspartate 4-semialdehyde => (2S,4S)-4-Hydroxy-2,3,4,5-tetrahydrodipicolinate. L-Aspartate 4-semialdehyde + Pyruvate <=> (2S,4S)-4-Hydroxy-2,3,4,5-tetrahydrodipicolinate + H2O (R10147, EC 4.3.3.7). Catalysed by 4-hydroxy-tetrahydrodipicolinate synthase: dapA (QOZ81_000032).
(4) (2S,4S)-4-Hydroxy-2,3,4,5-tetrahydrodipicolinate => 2,3,4,5-Tetrahydrodipicolinate. 2,3,4,5-Tetrahydrodipicolinate + NAD+ + H2O <=> (2S,4S)-4-Hydroxy-2,3,4,5-tetrahydrodipicolinate + NADH + H+ (R04198, EC 1.17.1.8). Catalysed by 4-hydroxy-tetrahydrodipicolinate reductase: QOZ81_000031. Alternatively: 2,3,4,5-Tetrahydrodipicolinate + NADP+ + H2O <=> (2S,4S)-4-Hydroxy-2,3,4,5-tetrahydrodipicolinate + NADPH + H+ (R04199, EC 1.17.1.8). Catalysed by 4-hydroxy-tetrahydrodipicolinate reductase: QOZ81_000031.
(5) 2,3,4,5-Tetrahydrodipicolinate => N-Succinyl-2-L-amino-6-oxoheptanedioate. Succinyl-CoA + 2,3,4,5-Tetrahydrodipicolinate + H2O <=> CoA + N-Succinyl-2-L-amino-6-oxoheptanedioate (R04365, EC 2.3.1.117). Catalysed by 2,3,4,5-tetrahydropyridine-2,6-dicarboxylate N-succinyltransferase: QOZ81_000033.
(6) N-Succinyl-2-L-amino-6-oxoheptanedioate => N-Succinyl-LL-2,6-diaminoheptanedioate. Reaction R04475.
(7) N-Succinyl-LL-2,6-diaminoheptanedioate => LL-2,6-Diaminoheptanedioate. Reaction R02734.
(8) LL-2,6-Diaminoheptanedioate => meso-2,6-Diaminoheptanedioate. Reaction R02735.
(9) meso-2,6-Diaminoheptanedioate => L-Lysine. Reaction R00451.

Methionine biosynthesis, aspartate => homoserine => methionine (module M00017, partly present):
(1) L-Aspartate => 4-Phospho-L-aspartate. Reaction R00480 (lysC, thrA), as in step 1 of module M00016.
(2) 4-Phospho-L-aspartate => L-Aspartate 4-semialdehyde. Reaction R02291 (asd), as in step 2 of module M00016.
(3) L-Aspartate 4-semialdehyde => L-Homoserine. L-Homoserine + NAD+ <=> L-Aspartate 4-semialdehyde + NADH + H+ (R01773, EC 1.1.1.3). Catalysed by bifunctional aspartokinase / homoserine dehydrogenase 1: thrA. Alternatively: L-Homoserine + NADP+ <=> L-Aspartate 4-semialdehyde + NADPH + H+ (R01775, EC 1.1.1.3). Catalysed by bifunctional aspartokinase / homoserine dehydrogenase 1: thrA.
(4) L-Homoserine => O-Succinyl-L-homoserine. Succinyl-CoA + L-Homoserine <=> CoA + O-Succinyl-L-homoserine (R01777, EC 2.3.1.46). Catalysed by homoserine O-succinyltransferase/O-acetyltransferase: metA (QOZ81_002828).
(5) O-Succinyl-L-homoserine => L-Cystathionine. Reaction R03260.
(6) From the product of step 3: L-Homoserine => O-Phospho-L-homoserine. Reaction R01771.
(7) O-Phospho-L-homoserine => L-Cystathionine. Reaction R13363.
(8) L-Cystathionine => L-Homocysteine. Reaction R01286.
(9) L-Homocysteine => L-Methionine. 5-Methyltetrahydrofolate + L-Homocysteine <=> Tetrahydrofolate + L-Methionine (R00946, EC 2.1.1.13). Catalysed by 5-methyltetrahydrofolate--homocysteine methyltransferase: metH (QOZ81_002825).

Histidine biosynthesis, PRPP => histidine (module M00026, partly present):
(1) 5-Phospho-alpha-D-ribose 1-diphosphate => 1-(5-Phospho-D-ribosyl)-ATP. 1-(5-Phospho-D-ribosyl)-ATP + Diphosphate <=> ATP + 5-Phospho-alpha-D-ribose 1-diphosphate (R01071, EC 2.4.2.17). Catalysed by ATP phosphoribosyltransferase: hisG (QOZ81_001913).
(2) 1-(5-Phospho-D-ribosyl)-ATP => Phosphoribosyl-AMP. 1-(5-Phospho-D-ribosyl)-ATP + H2O <=> Phosphoribosyl-AMP + Diphosphate (R04035, EC 3.6.1.31). Catalysed by phosphoribosyl-AMP cyclohydrolase / phosphoribosyl-ATP pyrophosphohydrolase: hisIE (QOZ81_001911).
(3) Phosphoribosyl-AMP => 5-(5-Phospho-D-ribosylaminoformimino)-1-(5-phosphoribosyl)-imidazole-4-carboxamide. Phosphoribosyl-AMP + H2O <=> 5-(5-Phospho-D-ribosylaminoformimino)-1-(5-phosphoribosyl)-imidazole-4-carboxamide (R04037, EC 3.5.4.19). Catalysed by phosphoribosyl-AMP cyclohydrolase / phosphoribosyl-ATP pyrophosphohydrolase: hisIE.
(4) 5-(5-Phospho-D-ribosylaminoformimino)-1-(5-phosphoribosyl)-imidazole-4-carboxamide => N-(5'-Phospho-D-1'-ribulosylformimino)-5-amino-1-(5''-phospho-D-ribosyl)-4-imidazolecarboxamide. Reaction R04640.
(5) N-(5'-Phospho-D-1'-ribulosylformimino)-5-amino-1-(5''-phospho-D-ribosyl)-4-imidazolecarboxamide => D-erythro-1-(Imidazol-4-yl)glycerol 3-phosphate. N-(5'-Phospho-D-1'-ribulosylformimino)-5-amino-1-(5''-phospho-D-ribosyl)-4-imidazolecarboxamide + L-Glutamine <=> D-erythro-1-(Imidazol-4-yl)glycerol 3-phosphate + 1-(5'-Phosphoribosyl)-5-amino-4-imidazolecarboxamide + L-Glutamate (R04558, EC 4.3.2.10). Catalysed by imidazole glycerol-phosphate synthase subunit HisF: hisF (QOZ81_001910).
(6) D-erythro-1-(Imidazol-4-yl)glycerol 3-phosphate => 3-(Imidazol-4-yl)-2-oxopropyl phosphate. D-erythro-1-(Imidazol-4-yl)glycerol 3-phosphate <=> 3-(Imidazol-4-yl)-2-oxopropyl phosphate + H2O (R03457, EC 4.2.1.19). Catalysed by imidazoleglycerol-phosphate dehydratase: hisB (QOZ81_001907).
(7) 3-(Imidazol-4-yl)-2-oxopropyl phosphate => L-Histidinol phosphate. Reaction R03243.
(8) L-Histidinol phosphate => L-Histidinol. Reaction R03013.
(9) L-Histidinol => L-Histidinal. L-Histidinol + NAD+ <=> L-Histidinal + NADH + H+ (R03012, EC 1.1.1.23). Catalysed by histidinol dehydrogenase: hisD (QOZ81_001905).
(10) L-Histidinal => L-Histidine. L-Histidinal + H2O + NAD+ <=> L-Histidine + NADH + H+ (R01163, EC 1.1.1.23). Catalysed by histidinol dehydrogenase: hisD.

Serine biosynthesis, glycerate-3P => serine (module M00020, partly present):
(1) 3-Phospho-D-glycerate <=> 3-Phosphonooxypyruvate. 3-Phospho-D-glycerate + NAD+ <=> 3-Phosphonooxypyruvate + NADH + H+ (R01513, EC 1.1.1.95). Catalysed by D-3-phosphoglycerate dehydrogenase / 2-oxoglutarate reductase: serA (QOZ81_003074).
(2) 3-Phosphonooxypyruvate <=> O-Phospho-L-serine. O-Phospho-L-serine + 2-Oxoglutarate <=> 3-Phosphonooxypyruvate + L-Glutamate (R04173, EC 2.6.1.52). Catalysed by phosphoserine aminotransferase: serC (QOZ81_000647).
(3) O-Phospho-L-serine => L-Serine. Reaction R00582.

Formaldehyde assimilation, ribulose monophosphate pathway (module M00345, partly present):
(1) D-Ribulose 5-phosphate + Formaldehyde <=> D-arabino-Hex-3-ulose 6-phosphate. Reaction R05338.
(2) D-arabino-Hex-3-ulose 6-phosphate <=> D-Fructose 6-phosphate. Reaction R05339.
(3) D-Fructose 6-phosphate <=> D-Fructose 1,6-bisphosphate. ATP + D-Fructose 6-phosphate <=> ADP + D-Fructose 1,6-bisphosphate (R00756, EC 2.7.1.11). Catalysed by 6-phosphofructokinase 1: pfkA (QOZ81_000471); ATP-dependent phosphofructokinase / diphosphate-dependent phosphofructokinase: QOZ81_001354.
(4) D-Fructose 1,6-bisphosphate <=> D-Glyceraldehyde 3-phosphate. D-Fructose 1,6-bisphosphate <=> Glycerone phosphate + D-Glyceraldehyde 3-phosphate (R01068, EC 4.1.2.13). Catalysed by fructose-bisphosphate aldolase, class II: fbaA (QOZ81_003019).

Further reactions:
N-Acetyl-L-glutamate => N-Acetyl-L-glutamate 5-phosphate. ATP + N-Acetyl-L-glutamate <=> ADP + N-Acetyl-L-glutamate 5-phosphate (R02649, EC 2.7.2.8). Catalysed by acetylglutamate kinase: argB (QOZ81_003053).
N-Acetyl-L-citrulline => L-Citrulline. N-Acetyl-L-citrulline + H2O <=> Acetate + L-Citrulline (R09107, EC 3.5.1.16). Catalysed by acetylornithine deacetylase: QOZ81_003054.
Phosphoenolpyruvate + D-Erythrose 4-phosphate => 2-Dehydro-3-deoxy-D-arabino-heptonate 7-phosphate. Phosphoenolpyruvate + D-Erythrose 4-phosphate + H2O <=> 2-Dehydro-3-deoxy-D-arabino-heptonate 7-phosphate + Orthophosphate (R01826, EC 2.5.1.54). Catalysed by 3-deoxy-7-phosphoheptulonate synthase: aroF (QOZ81_002127).
5-O-(1-Carboxyvinyl)-3-phosphoshikimate => Chorismate. 5-O-(1-Carboxyvinyl)-3-phosphoshikimate <=> Chorismate + Orthophosphate (R01714, EC 4.2.3.5). Catalysed by chorismate synthase: aroC (QOZ81_001484).
L-Threonine => 2-Oxobutanoate. L-Threonine <=> 2-Oxobutanoate + Ammonia (R00996, EC 4.3.1.19). Catalysed by threonine dehydratase: ilvA (QOZ81_001821).
L-Methionine => S-Adenosyl-L-methionine. Orthophosphate + Diphosphate + S-Adenosyl-L-methionine <=> ATP + L-Methionine + H2O (R00177, EC 2.5.1.6). Catalysed by S-adenosylmethionine synthetase: metK (QOZ81_002662).
Chorismate => Anthranilate. Chorismate + Ammonia <=> Anthranilate + Pyruvate + H2O (R00985, EC 4.1.3.27). Catalysed by anthranilate synthase component I: QOZ81_001687.
Chorismate => Anthranilate. Chorismate + L-Glutamine <=> Anthranilate + Pyruvate + L-Glutamate (R00986, EC 4.1.3.27). Catalysed by anthranilate synthase component I: QOZ81_001687.
N-Acetylornithine => L-Ornithine. N-Acetylornithine + H2O <=> Acetate + L-Ornithine (R00669, EC 3.5.1.16). Catalysed by acetylornithine deacetylase: QOZ81_003054.
O-Phospho-L-homoserine => L-Threonine. O-Phospho-L-homoserine + H2O <=> L-Threonine + Orthophosphate (R01466, EC 4.2.3.1). Catalysed by threonine synthase: thrC (QOZ81_000380).
(S)-1-Pyrroline-5-carboxylate => L-Proline. L-Proline + NADP+ <=> (S)-1-Pyrroline-5-carboxylate + NADPH + H+ (R01251, EC 1.5.1.2). Catalysed by pyrroline-5-carboxylate reductase: proC (QOZ81_000561).
(R)-2-Methylmalate => 2-Methylmaleate. (R)-2-Methylmalate <=> 2-Methylmaleate + H2O (R03896, EC 4.2.1.35). Catalysed by 3-isopropylmalate/(R)-2-methylmalate dehydratase large subunit: leuC (QOZ81_002086).
2-Methylmaleate => D-erythro-3-Methylmalate. 2-Methylmaleate + H2O <=> D-erythro-3-Methylmalate (R03898, EC 4.2.1.35). Catalysed by 3-isopropylmalate/(R)-2-methylmalate dehydratase large subunit: leuC.
Chorismate <=> Prephenate (R01715, EC 5.4.99.5). Catalysed by chorismate mutase / prephenate dehydratase: pheA (QOZ81_000417).
Prephenate => Phenylpyruvate. Prephenate <=> Phenylpyruvate + H2O + CO2 (R01373, EC 4.2.1.51). Catalysed by chorismate mutase / prephenate dehydratase: pheA.
L-Arogenate => L-Phenylalanine. L-Arogenate <=> L-Phenylalanine + H2O + CO2 (R00691, EC 4.2.1.51). Catalysed by chorismate mutase / prephenate dehydratase: pheA.
O-Acetyl-L-serine + Hydrogen sulfide => L-Cysteine. O-Acetyl-L-serine + Hydrogen sulfide <=> L-Cysteine + Acetate (R00897, EC 2.5.1.47). Catalysed by cysteine synthase: cysK (QOZ81_002189).
alpha-Isopropylmalate => (2R,3S)-3-Isopropylmalate. (2R,3S)-3-Isopropylmalate <=> alpha-Isopropylmalate (R10170, EC 4.2.1.33). Catalysed by 3-isopropylmalate/(R)-2-methylmalate dehydratase large subunit: leuC.
L-Aspartate => L-Asparagine. ATP + L-Aspartate + L-Glutamine + H2O <=> AMP + Diphosphate + L-Asparagine + L-Glutamate (R00578, EC 6.3.5.4). Catalysed by asparagine synthase (glutamine-hydrolysing): asnB (QOZ81_001767).
L-Glutamine => L-Glutamate. 2 L-Glutamate + NADP+ <=> L-Glutamine + 2-Oxoglutarate + NADPH + H+ (R00114, EC 1.4.1.13). Catalysed by glutamate synthase (NADPH) small chain: gltA (QOZ81_000414).
L-Serine => Pyruvate. L-Serine <=> Pyruvate + Ammonia (R00220, EC 4.3.1.19). Catalysed by threonine dehydratase: ilvA.
(S)-1-Pyrroline-5-carboxylate => L-Proline. L-Proline + NAD+ <=> (S)-1-Pyrroline-5-carboxylate + NADH + H+ (R01248, EC 1.5.1.2). Catalysed by pyrroline-5-carboxylate reductase: proC.
O-Phospho-L-serine => L-Cysteine. O-Phospho-L-serine + Hydrogen sulfide <=> L-Cysteine + Orthophosphate (R07274, EC 2.5.1.47). Catalysed by cysteine synthase: cysK.
L-Histidinol => L-Histidine. L-Histidinol + 2 NAD+ + H2O <=> L-Histidine + 2 NADH + 2 H+ (R01158, EC 1.1.1.23). Catalysed by histidinol dehydrogenase: hisD.

Modules complete in this genome:
Valine/isoleucine biosynthesis, pyruvate => valine / 2-oxobutanoate => isoleucine (M00019)
Cysteine biosynthesis, serine => cysteine (M00021)
Citrate cycle, first carbon oxidation, oxaloacetate => 2-oxoglutarate (M00010)
Glycolysis, core module involving three-carbon compounds (M00002)
Pentose phosphate pathway, non-oxidative phase, fructose-6P => ribose-5P (M00007)
Isoleucine biosynthesis, threonine => 2-oxobutanoate => isoleucine (M00570)
Leucine biosynthesis, 2-oxoisovalerate => 2-oxoisocaproate (M00432)
Arginine biosynthesis, ornithine => arginine (M00844)
